Bifidobacterium shunt in Nostoc punctiforme
Subsystem of Nostoc-punctiforme (paromita98/RECONSTRUCTION-OF-GENOME-SCALE-METABOLIC-MODEL), a genome-scale metabolic model of Nostoc punctiforme. It holds 38 reactions and 14 genes.

1. ATP:D-glucose 6-phosphotransferase (rxn00216_c0), EC 2.7.1.1, 2.7.1.2
   D-Glucose + ATP => H+ + ADP + D-glucose-6-phosphate  (cytosol)
   KEGG R00299; MetaNetX MNXR100612

2. D-glucose-6-phosphate aldose-ketose-isomerase (rxn00558_c0), EC 5.3.1.9
   D-glucose-6-phosphate <=> D-fructose-6-phosphate  (cytosol)
   Genes: NC_010628_1_4940007_4941527
   KEGG R00771; MetaNetX MNXR106678

3. D-Fructose 6-phosphate:D-glyceraldehyde-3-phosphate glycolaldehyde transferase (rxn00785_c0), EC 2.2.1.1
   D-fructose-6-phosphate + Glyceraldehyde3-phosphate <=> D-Xylulose5-phosphate + D-Erythrose4-phosphate  (cytosol)
   Genes: NC_010628_1_5666549_5664558
   KEGG R01067; MetaNetX MNXR106812

4. D-Ribulose-5-phosphate 3-epimerase (rxn01116_c0), EC 5.1.3.1
   D-Ribulose5-phosphate <=> D-Xylulose5-phosphate  (cytosol)
   Genes: NC_010628_1_1895564_1896250
   KEGG R01529; MetaNetX MNXR104083

5. D-Xylulose 5-phosphate D-glyceraldehyde-3-phosphate-lyase (adding phosphate; acetyl-phosphate-forming) (rxn01187_c0), EC 4.1.2.9
   Phosphate + D-Xylulose5-phosphate => H2O + Acetylphosphate + Glyceraldehyde3-phosphate  (cytosol)
   Genes: NC_010628_1_2389885_2392209
   KEGG R01621; MetaNetX MNXR107093

6. D-Glyceraldehyde-3-phosphate:NAD+ oxidoreductase(phosphorylating) (rxn00781_c0), EC 1.2.1.12
   Phosphate + NAD + Glyceraldehyde3-phosphate <=> H+ + NADH + 1,3-Bisphospho-D-glycerate  (cytosol)
   Genes: NC_010628_1_49424_48399 or NC_010628_1_544613_543624
   KEGG R01061; MetaNetX MNXR100040

7. ATP:3-phospho-D-glycerate 1-phosphotransferase (rxn01100_c0), EC 2.7.2.3
   3-Phosphoglycerate + ATP <=> ADP + 1,3-Bisphospho-D-glycerate  (cytosol)
   Genes: NC_010628_1_7333375_7334535
   KEGG R01512; MetaNetX MNXR102538

8. Sedoheptulose-7-phosphate:D-glyceraldehyde-3-phosphate glycolaldehyde transferase (rxn01200_c0), EC 2.2.1.1
   Glyceraldehyde3-phosphate + Sedoheptulose7-phosphate <=> ribose-5-phosphate + D-Xylulose5-phosphate  (cytosol)
   Genes: NC_010628_1_5666549_5664558
   MetaNetX MNXR107105

9. D-ribose-5-phosphate aldose-ketose-isomerase (rxn00777_c0), EC 5.3.1.6
   ribose-5-phosphate <=> D-Ribulose5-phosphate  (cytosol)
   MetaNetX MNXR106809

10. D-ribose-5-phosphate aldose-ketose-isomerase (rxn15114_c0), EC 5.3.1.6
   alpha-D-Ribose 5-phosphate <=> D-Ribulose5-phosphate  (cytosol)

11. sedoheptulose-7-phosphate:D-glyceraldehyde-3-phosphate glycolaldehydetransferase (rxn04443_c0), EC 2.2.1.1
   ribose-5-phosphate + Aminofructose 6-phosphate <=> Sedoheptulose7-phosphate + Iminoerythrose 4-phosphate  (cytosol)
   Genes: NC_010628_1_5666549_5664558
   MetaNetX MNXR110376

12. sedoheptulose-7-phosphate:D-glyceraldehyde-3-phosphate glyceronetransferase (rxn01333_c0), EC 2.2.1.2
   Glyceraldehyde3-phosphate + Sedoheptulose7-phosphate <=> D-fructose-6-phosphate + D-Erythrose4-phosphate  (cytosol)
   Genes: NC_010628_1_46416_45421 or NC_010628_1_5056878_5057963
   KEGG R08575; MetaNetX MNXR112107

13. beta-D-Glucose 6-phosphate ketol-isomerase (rxn02380_c0), EC 5.3.1.9
   beta-D-Glucose 6-phosphate <=> D-fructose-6-phosphate  (cytosol)
   Genes: NC_010628_1_4940007_4941527

14. beta-D-Fructose 6-phosphate:D-glyceraldehyde-3-phosphate glycolaldehyde transferase (rxn15271_c0), EC 2.2.1.1
   Glyceraldehyde3-phosphate + 6-O-phosphonato-beta-D-fructofuranose <=> D-Xylulose5-phosphate + D-Erythrose4-phosphate  (cytosol)
   Genes: NC_010628_1_5666549_5664558

15. D-xylulose-5-phosphate:thiamin diphosphate glycolaldehydetransferase (rxn04676_c0), EC 2.2.1.1
   TPP + D-Xylulose5-phosphate <=> Glyceraldehyde3-phosphate + 2-(1,2-Dihydroxyethyl)-TPP  (cytosol)
   Genes: NC_010628_1_5666549_5664558
   KEGG R06861; MetaNetX MNXR110598

16. Sedoheptulose-7-phosphate:D-glyceraldehyde-3-phosphate glycolaldehyde transferase (rxn15228_c0), EC 2.2.1.1
   Glyceraldehyde3-phosphate + Sedoheptulose7-phosphate <=> D-Xylulose5-phosphate + alpha-D-Ribose 5-phosphate  (cytosol)
   Genes: NC_010628_1_5666549_5664558

17. sedoheptulose-7-phosphate:D-glyceraldehyde-3-phosphate glycolaldehydetransferase (rxn15630_c0), EC 2.2.1.1
   Aminofructose 6-phosphate + alpha-D-Ribose 5-phosphate <=> Sedoheptulose7-phosphate + Iminoerythrose 4-phosphate  (cytosol)
   Genes: NC_010628_1_5666549_5664558

18. D-Sedoheptulose-7-phosphate:thiamin diphosphate glycolaldehydetransferase (rxn04678_c0), EC 2.2.1.1
   TPP + Sedoheptulose7-phosphate <=> ribose-5-phosphate + 2-(1,2-Dihydroxyethyl)-TPP  (cytosol)
   Genes: NC_010628_1_5666549_5664558
   MetaNetX MNXR110600

19. D-Sedoheptulose-7-phosphate:thiamin diphosphate glycolaldehydetransferase (rxn15640_c0), EC 2.2.1.1
   TPP + Sedoheptulose7-phosphate <=> 2-(1,2-Dihydroxyethyl)-TPP + alpha-D-Ribose 5-phosphate  (cytosol)
   Genes: NC_010628_1_5666549_5664558

20. ATP:acetate phosphotransferase (rxn00225_c0), EC 2.7.2.1
   ATP + Acetate <=> ADP + Acetylphosphate  (cytosol)
   Genes: NC_010628_1_6039825_6041033
   KEGG R00315; MetaNetX MNXR95269

21. alpha-D-Glucose 6-phosphate ketol-isomerase (rxn01977_c0), EC 5.3.1.9
   D-glucose-6-phosphate <=> beta-D-Glucose 6-phosphate  (cytosol)
   Genes: NC_010628_1_4940007_4941527

22. 2-phospho-D-glycerate hydro-lyase (phosphoenolpyruvate-forming) (rxn00459_c0), EC 4.2.1.11
   2-Phospho-D-glycerate <=> H2O + Phosphoenolpyruvate  (cytosol)
   Genes: NC_010628_1_4408911_4407643
   KEGG R00658; MetaNetX MNXR97932

23. ATP:pyruvate 2-O-phosphotransferase (rxn00148_c0), EC 2.7.1.40
   H+ + ADP + Phosphoenolpyruvate => Pyruvate + ATP  (cytosol)
   Genes: NC_010628_1_48087_46675 or NC_010628_1_5362188_5363921
   KEGG R00200; MetaNetX MNXR103371

24. (S)-Lactate:NAD+ oxidoreductase (rxn00499_c0), EC 1.1.1.27
   NAD + L-Lactate <=> H+ + Pyruvate + NADH  (cytosol)
   KEGG R00703; MetaNetX MNXR101040

25. GTP:pyruvate 2-O-phosphotransferase (rxn00304_c0), EC 2.7.1.40
   H+ + Phosphoenolpyruvate + GDP => Pyruvate + GTP  (cytosol)
   Genes: NC_010628_1_48087_46675 or NC_010628_1_5362188_5363921
   KEGG R00430; MetaNetX MNXR100460

26. CTP:pyruvate 2-O-phosphotransferase (rxn00411_c0), EC 2.7.1.40
   H+ + Phosphoenolpyruvate + CDP => Pyruvate + CTP  (cytosol)
   Genes: NC_010628_1_48087_46675 or NC_010628_1_5362188_5363921
   KEGG R00572; MetaNetX MNXR103373

27. UTP:pyruvate 2-O-phosphotransferase (rxn00460_c0), EC 2.7.1.40
   H+ + UDP + Phosphoenolpyruvate => Pyruvate + UTP  (cytosol)
   Genes: NC_010628_1_48087_46675 or NC_010628_1_5362188_5363921
   KEGG R00659; MetaNetX MNXR103372

28. ITP:pyruvate 2-O-phosphotransferase (rxn00517_c0), EC 2.7.1.40
   H+ + Phosphoenolpyruvate + IDP => Pyruvate + ITP  (cytosol)
   Genes: NC_010628_1_48087_46675 or NC_010628_1_5362188_5363921
   KEGG R00724; MetaNetX MNXR103374

29. dATP:pyruvate 2-O-phosphotransferase (rxn00840_c0), EC 2.7.1.40
   H+ + Phosphoenolpyruvate + dADP => Pyruvate + dATP  (cytosol)
   Genes: NC_010628_1_48087_46675 or NC_010628_1_5362188_5363921
   KEGG R01138; MetaNetX MNXR97145

30. dGTP:pyruvate 2-O-phosphotransferase (rxn01354_c0), EC 2.7.1.40
   H+ + Phosphoenolpyruvate + dGDP => Pyruvate + dGTP  (cytosol)
   Genes: NC_010628_1_48087_46675 or NC_010628_1_5362188_5363921
   KEGG R01858; MetaNetX MNXR95613

31. NTP:pyruvate O2-phosphotransferase (rxn01667_c0), EC 2.7.1.40
   H+ + Phosphoenolpyruvate + NDP => Pyruvate + NTP  (cytosol)
   Genes: NC_010628_1_48087_46675 or NC_010628_1_5362188_5363921
   KEGG R02320; MetaNetX MNXR107441

32. 2-Phospho-D-glycerate 2,3-phosphomutase (rxn01106_c0), EC 5.4.2.12
   2-Phospho-D-glycerate <=> 3-Phosphoglycerate  (cytosol)
   Genes: NC_010628_1_5442279_5440747
   KEGG R01518; MetaNetX MNXR102547

33. ATP:beta-D-glucose 6-phosphotransferase (rxn01169_c0), EC 2.7.1.1, 2.7.1.2
   ATP + beta-D-Glucose => H+ + ADP + beta-D-Glucose 6-phosphate  (cytosol)
   KEGG R01600; MetaNetX MNXR107081

34. 3-Mercaptolactate:NAD+ oxidoreductase (rxn02228_c0), EC 1.1.1.27
   NAD + 3-Mercaptolactate <=> H+ + NADH + Mercaptopyruvate  (cytosol)
   KEGG R03104; MetaNetX MNXR107949

35. 3-Phospho-D-erythronate hydro-lyase (rxn02936_c0), EC 4.2.1.11
   3-Phospho-D-erythronate <=> H2O + Phosphoenol-4-deoxy-3-tetrulosonate  (cytosol)
   Genes: NC_010628_1_4408911_4407643
   KEGG R04206; MetaNetX MNXR108733

36. ATP:alpha-D-glucose 6-phosphotransferase (rxn15249_c0), EC 2.7.1.1, 2.7.1.2
   ATP + ALPHA-D-GLUCOSE => H+ + ADP + 6-O-phosphonato-alpha-D-glucopyranose  (cytosol)

37. alpha-D-Glucose 6-phosphate ketol-isomerase (rxn15364_c0), EC 5.3.1.9
   6-O-phosphonato-alpha-D-glucopyranose <=> 6-O-phosphonato-beta-D-fructofuranose  (cytosol)
   Genes: NC_010628_1_4940007_4941527

38. Ribulose Phosphate 3 Epimerase (rxn33862_c0), EC 5.1.3.1
   L-ribulose-5-phosphate <=> L-Xylulose 5-phosphate  (cytosol)
   Genes: NC_010628_1_1895564_1896250

Genes: NC_010628_1_48087_46675, NC_010628_1_5362188_5363921, NC_010628_1_6039825_6041033, NC_010628_1_4408911_4407643, NC_010628_1_4940007_4941527, NC_010628_1_49424_48399, NC_010628_1_544613_543624, NC_010628_1_5666549_5664558, NC_010628_1_7333375_7334535, NC_010628_1_5442279_5440747, NC_010628_1_1895564_1896250, NC_010628_1_2389885_2392209, NC_010628_1_46416_45421, NC_010628_1_5056878_5057963